MAG1 (Sahak212/metabolic_models): thiamine salvage IV (yeast)
Organism: an organism or community that the file does not name
3 reactions and 2 genes.

- ATP + 4-Methyl-5--2-hydroxyethyl-thiazole => H+ + ADP + 4-Methyl-5--2-phosphoethyl-thiazole in the cytosol. ATP:4-methyl-5-(2-hydroxyethyl)-thiazole 2-phosphotransferase (EC 2.7.1.50), encoded by gnl_Prokka_MAG1_2_667626_668390.
- 4-Methyl-5--2-phosphoethyl-thiazole + 4-Amino-2-methyl-5-diphosphomethylpyrimidine => PPi + Thiamine phosphate in the cytosol. 2-methyl-4-amino-5-hydroxymethylpyrimidine-diphosphate:4-methyl-5-(2-phosphoethyl)-thiazole 2-methyl-4-aminopyridine-5-methenyltransferase (EC 2.5.1.3), encoded by gnl_Prokka_MAG1_2_668398_668997.
- H+ + 4-Amino-2-methyl-5-diphosphomethylpyrimidine + 2-(2-Carboxy-4-methylthiazol-5-yl)ethyl phosphate => CO2 + PPi + Thiamine phosphate in the cytosol. thiamine-phosphate diphosphorylase (EC 2.5.1.3), encoded by gnl_Prokka_MAG1_2_668398_668997.

Genes: gnl_Prokka_MAG1_2_668398_668997, gnl_Prokka_MAG1_2_667626_668390